Reactions with no subsystem in Methanobrevibacter ruminantium M1
Subsystem of KBase model GCF_000024185.1, a genome-scale metabolic model of Methanobrevibacter ruminantium M1. It holds 179 reactions and 68 genes.

1. FACOAL160(ISO), EC 6.2.1.3
   ATP + CoA + fa6 -> PPi + AMP + fa6coa  (cytosol)
   Genes: MRU_RS05190 and MRU_RS06640

2. isohexadecanoyl-lipoteichoic acid synthesis (n=24), linked, unsubstituted, EC 2.7.8.12
   24 CDPglycerol + Diglucosyl-1,2 diisohexadecanoylglycerol <-> 24 CMP + 24 H+ + Isohexadecanoyllipoteichoic acid (n=24), linked, unsubstituted  (cytosol)
   Genes: MRU_RS10955 and MRU_RS11005 and MRU_RS05430

3. isohexadecanoyl-lipoteichoic acid synthesis (n=24), linked, N-acetylglucosamine substituted, EC 2.7.8.-
   24 UDP-N-acetylglucosamine + Isohexadecanoyllipoteichoic acid (n=24), linked, unsubstituted <-> 24 UDP + Isohexadecanoyllipoteichoic acid (n=24), linked, N-acetyl-D-glucosamine  (cytosol)
   Genes: MRU_RS04860

4. DNA replication
   -> DNA replication  (cytosol)
   Genes: MRU_RS02260 and topA and dnaG and MRU_RS05710 and MRU_RS05580 and MRU_RS05930

5. GramNegativeBiomass auto biomass
   35.5403 H2O + 40.1102 ATP + 0.00309647 NAD + 0.00309647 NADP + 0.00309647 CoA + 0.00309647 FAD + 0.00309647 Pyridoxal phosphate + 0.00309647 S-Adenosyl-L-methionine + 0.219088 L-Glutamate + 0.00309647 Heme + 0.00309647 Mn2+ + 0.50987 Glycine + 0.00309647 Zn2+ + 0.427934 L-Alanine + 0.135407 GTP + 0.285438 L-Lysine + 0.200831 L-Aspartate + 0.00309647 GSH + 0.00309647 Sulfate + 0.246697 L-Arginine + 0.0841036 CTP + 0.219088 L-Glutamine + 0.179456 L-Serine + 0.00309647 TPP + 0.00309647 Cu2+ + 0.127801 L-Methionine + 0.0908319 UTP + 0.00309647 Ca2+ + 0.0472019 L-Tryptophan + 0.154519 L-Phenylalanine + 0.120677 L-Tyrosine + 0.0761465 L-Cysteine + 0.00309647 Tetrahydrofolate + 0.00309647 Cl- + 0.375389 L-Leucine + 0.0215998 dATP + 0.00309647 Putrescine + 0.0792636 L-Histidine + 0.184355 L-Proline + 0.200831 L-Asparagine + 0.00309647 Co2+ + 0.352233 L-Valine + 0.211073 L-Threonine + 0.00309647 Calomide + 0.00309647 10-Formyltetrahydrofolate + 0.00309647 K+ + 0.00309647 Riboflavin + 0.0104474 dGTP + 0.00309647 Mg + 0.00309647 Spermidine + 0.241799 L-Isoleucine + 0.00309647 5-Methyltetrahydrofolate + 0.0104474 dCTP + 0.0215998 TTP + 0.00309647 Siroheme + 0.0250106 Bactoprenyl diphosphate + 0.00309647 Fe2+ + 0.00309647 fe3 + 0.00309647 ACP + 0.00309647 2-Demethylmenaquinone 8 + 0.0250106 core oligosaccharide lipid A + 0.00309647 Menaquinone 8 + 0.010648 phosphatidylethanolamine dioctadecanoyl + 0.010648 Phosphatidylglycerol dioctadecanoyl + 0.00309647 Ubiquinone-8 + 0.0250106 Peptidoglycan polymer (n subunits) + 0.010648 Diisoheptadecanoylphosphatidylethanolamine + 0.010648 Dianteisoheptadecanoylphosphatidylethanolamine + 0.010648 Diisoheptadecanoylphosphatidylglycerol + 0.010648 Dianteisoheptadecanoylphosphatidylglycerol + 0.010648 Stearoylcardiolipin (B. subtilis) + 0.010648 Isoheptadecanoylcardiolipin (B. subtilis) + 0.010648 Anteisoheptadecanoylcardiolipin (B. subtilis) + Protein biosynthesis + DNA replication + RNA transcription -> 40 ADP + 39.9969 Phosphate + 0.484612 PPi + 40 H+ + 0.00309647 Dimethylbenzimidazole + 0.00309647 Cobinamide + Biomass + 0.00309647 apo-ACP + 0.0250106 Peptidoglycan polymer (n-1 subunits)  (cytosol)

6. Teichoic acid (glucose substituted) export, EC 3.6.3.40
   Prenol-45n teichoic acid-glucose substituted + Peptidoglycan polymer (n-1 subunits) <-> H+ + Undecaprenylphosphate + glycerol teichoic acid (n=45), linked, glucose substituted  (cytosol)
   Genes: MRU_RS07280 and MRU_RS05390

7. Teichoic acid (unsubstituted) export, EC 3.6.3.40
   Prenol-45n teichoic acid + Peptidoglycan polymer (n-1 subunits) <-> H+ + Undecaprenylphosphate + glycerol teichoic acid (n=45), linked, unsubstituted  (cytosol)
   Genes: MRU_RS07280 and MRU_RS05390

8. Teichoic acid (D-alanine substituted) export, EC 3.6.3.40
   Prenol-45n teichoic acid-alanine substituted + Peptidoglycan polymer (n-1 subunits) <-> H+ + Undecaprenylphosphate + glycerol teichoic acid (n=45), linked, D-ala substituted  (cytosol)
   Genes: MRU_RS07280 and MRU_RS05390

9. Peptidoglycan subunit synthesis
   Undecaprenyl-diphospho-N-acetylmuramoyl--N-acetylglucosamine-L-ala-D-glu-meso-2-6-diaminopimeloyl-D-ala-D-ala + Peptidoglycan polymer (n-1 subunits) -> Bactoprenyl diphosphate + Peptidoglycan polymer (n subunits)  (cytosol)

10. aminopeptidase, EC 3.4.13.18
   H2O + gly-asp-L <-> Glycine + L-Aspartate  (cytosol)
   Genes: map or MRU_RS03400

11. Gly-Phe aminopeptidase, EC 3.4.11.2
   H2O + Gly-Phe <-> Glycine + L-Phenylalanine  (cytosol)
   Genes: map or MRU_RS03400

12. aminopeptidase, EC 3.4.13.18
   H2O + L-alanylglycine <-> Glycine + L-Alanine  (cytosol)
   Genes: map or MRU_RS03400

13. Gly-Try aminopeptidase, EC 3.4.11.2
   H2O + Gly-Tyr <-> Glycine + L-Tyrosine  (cytosol)
   Genes: map or MRU_RS03400

14. aminopeptidase, EC 3.4.13.18
   H2O + Gly-Gln <-> Glycine + L-Glutamine  (cytosol)
   Genes: map or MRU_RS03400

15. Gly-Cys aminopeptidase, EC 3.4.11.2
   H2O + Gly-Cys <-> Glycine + L-Cysteine  (cytosol)
   Genes: map or MRU_RS03400

16. methionyl aminopeptidase
   H2O + gly-glu-L <-> L-Glutamate + Glycine  (cytosol)
   Genes: map or MRU_RS03400

17. methionyl aminopeptidase
   H2O + ala-L-glu-L <-> L-Glutamate + L-Alanine  (cytosol)
   Genes: map or MRU_RS03400

18. 4-Hydroxy-L-glutamate:2-oxoglutarate aminotransferase, EC 2.6.1.23
   2-Oxoglutarate + 4-Hydroxy-L-glutamate <-> L-Glutamate + 4-Hydroxy-2-oxoglutarate  (cytosol)
   Genes: MRU_RS04170 and hisC and MRU_RS02570
   KEGG R03266

19. rxn11174
   Pyruvate + L-Glutamate -> 2-Oxoglutarate + D-Alanine  (cytosol)

20. menaquinone biosynthesis protein-related, EC 2.5.1.64, 4.1.1.71, 4.1.3.-
   2-Oxoglutarate + H+ + Isochorismate -> CO2 + Pyruvate + SHCHC  (cytosol)

21. pyruvate ferredoxin oxidoreductase, EC 1.2.7.1
   CO2 + Acetyl-CoA + H+ + Reducedferredoxin <-> CoA + Pyruvate + Oxidizedferredoxin  (cytosol)
   Genes: porC or porB or porA or porD

22. 2-Acetolactate pyruvate-lyase (carboxylating), EC 2.2.1.6
   TPP + ALCTT <-> Pyruvate + 2-Hydroxyethyl-ThPP  (cytosol)
   Genes: MRU_RS02085 and ilvN and MRU_RS11265
   KEGG R03050

23. (S)-2-Aceto-2-hydroxybutanoate pyruvate-lyase (carboxylating), EC 2.2.1.6
   2-Oxobutyrate + 2-Hydroxyethyl-ThPP <-> TPP + 2-Aceto-2-hydroxybutanoate  (cytosol)
   Genes: MRU_RS02085 and ilvN and MRU_RS11265
   KEGG R04673

24. D-alanine-poly(phosphoribitol) ligase, EC 6.1.1.13
   45 ATP + 45 D-Alanine + Prenol-45n teichoic acid -> 45 PPi + 45 AMP + 90 H+ + Prenol-45n teichoic acid-alanine substituted  (cytosol)
   Genes: MRU_RS01800

25. methionyl aminopeptidase
   H2O + ala-L-Thr-L <-> L-Alanine + L-Threonine  (cytosol)
   Genes: map or MRU_RS03400

26. aminopeptidase, EC 3.4.13.18
   H2O + Ala-Gln <-> L-Alanine + L-Glutamine  (cytosol)
   Genes: map or MRU_RS03400

27. aminopeptidase, EC 3.4.13.18
   H2O + ala-L-asp-L <-> L-Alanine + L-Aspartate  (cytosol)
   Genes: map or MRU_RS03400

28. aminopeptidase, EC 3.4.13.18
   H2O + Ala-His <-> L-Alanine + L-Histidine  (cytosol)
   Genes: map or MRU_RS03400

29. methionyl aminopeptidase
   H2O + H+ + met-L-ala-L <-> L-Alanine + L-Methionine  (cytosol)
   Genes: map or MRU_RS03400

30. aminopeptidase, EC 3.4.13.18
   H2O + Gly-Met <-> Glycine + L-Methionine  (cytosol)
   Genes: map or MRU_RS03400

31. Gly-Leu aminopeptidase, EC 3.4.11.2
   H2O + Gly-Leu <-> Glycine + L-Leucine  (cytosol)
   Genes: map or MRU_RS03400

32. methionyl aminopeptidase
   H2O + gly-asn-L <-> Glycine + L-Asparagine  (cytosol)
   Genes: map or MRU_RS03400

33. anteisoheptadecanoyl-Diacylglycerol kinase, EC 2.7.1.107
   ATP + 1,2-Dianteisoheptadecanoyl-sn-glycerol <-> ADP + 1,2-dianteisoheptadecanoyl-sn-glycerol 3-phosphate  (cytosol)
   Genes: MRU_RS06445

34. anteisoheptadecanoyl-phosphatidate cytidylyltransferase, EC 2.7.7.41
   CTP + 1,2-dianteisoheptadecanoyl-sn-glycerol 3-phosphate <-> PPi + H+ + CDP-1,2-dianteisoheptadecanoylglycerol  (cytosol)
   Genes: MRU_RS08475

35. anteisoheptadecanoyl-CDPdiacylglycerol-serine O-phosphatidyltransferase, EC 2.7.8.8
   L-Serine + CDP-1,2-dianteisoheptadecanoylglycerol -> CMP + 2 H+ + Dianteisoheptadecanoylphosphatidylserine  (cytosol)
   Genes: MRU_RS09180

36. anteisoheptadecanoyl-phosphatidylserine decarboxylase, EC 4.1.1.65
   2 H+ + Dianteisoheptadecanoylphosphatidylserine -> CO2 + Dianteisoheptadecanoylphosphatidylethanolamine  (cytosol)

37. anteisoheptadecanoyl-CDPdiacylglycerol:sn-glycerol-3-phosphate 3-phosphatidyltransferase, EC 2.7.8.5
   Glycerol-3-phosphate + CDP-1,2-dianteisoheptadecanoylglycerol <-> CMP + Dianteisoheptadecanoylphosphatidylglycerophosphate  (cytosol)
   Genes: pgsA

38. anteisoheptadecanoyl-Phosphatidylglycerophosphate phosphohydrolase, EC 3.1.3.27
   H2O + Dianteisoheptadecanoylphosphatidylglycerophosphate -> Phosphate + H+ + Dianteisoheptadecanoylphosphatidylglycerol  (cytosol)

39. anteisoheptadecanoyl-cardiolipin synthase
   2 Dianteisoheptadecanoylphosphatidylglycerol -> Glycerol + Anteisoheptadecanoylcardiolipin (B. subtilis)  (cytosol)

40. 8-methyl-3-oxo-nonanoyl-ACP:NADP+ oxidoreductase, EC 1.1.1.0
   NADPH + H+ + 8-methyl-3-oxo-nonanoyl-ACP <-> NADP + 8-methyl-3-hydroxy-nonanoyl-ACP  (cytosol)
   Genes: MRU_RS08150 and MRU_RS05185 and MRU_RS02250

41. NAD kinase (dTTP), EC 2.7.1.23
   NAD + TTP <-> NADP + H+ + dTDP  (cytosol)
   Genes: MRU_RS08720 and MRU_RS00950

42. methionyl aminopeptidase
   H2O + gly-pro-L -> Glycine + L-Proline  (cytosol)
   Genes: map or MRU_RS03400

43. FACOAL150(anteiso), EC 6.2.1.3
   ATP + CoA + fa4 -> PPi + AMP + fa4coa  (cytosol)
   Genes: MRU_RS05190 and MRU_RS06640

44. 3-Hydroxyoctodecanoyl-ACP:NADP+ oxidoreductase, EC 1.1.1.0
   NADPH + H+ + 3-Oxooctodecanoyl-ACP <-> NADP + 3-Hydroxyoctodecanoyl-ACP  (cytosol)
   Genes: MRU_RS08150 and MRU_RS05185 and MRU_RS02250

45. isopentadecanoyl-Diacylglycerol kinase, EC 2.7.1.107
   ATP + 1,2-Diisopentadecanoyl-sn-glycerol <-> ADP + 1,2-diisopentadecanoyl-sn-glycerol 3-phosphate  (cytosol)
   Genes: MRU_RS06445

46. isopentadecanoyl-phosphatidate cytidylyltransferase, EC 2.7.7.41
   CTP + 1,2-diisopentadecanoyl-sn-glycerol 3-phosphate <-> PPi + H+ + CDP-1,2-diisopentadecanoylglycerol  (cytosol)
   Genes: MRU_RS08475

47. isopentadecanoyl-CDPdiacylglycerol:sn-glycerol-3-phosphate 3-phosphatidyltransferase, EC 2.7.8.5
   Glycerol-3-phosphate + CDP-1,2-diisopentadecanoylglycerol <-> CMP + Diisopentadecanoylphosphatidylglycerophosphate  (cytosol)
   Genes: pgsA

48. isopentadecanoyl-CDPdiacylglycerol-serine O-phosphatidyltransferase, EC 2.7.8.8
   L-Serine + CDP-1,2-diisopentadecanoylglycerol -> CMP + 2 H+ + Diisopentadecanoylphosphatidylserine  (cytosol)
   Genes: MRU_RS09180

49. NCAIR synthetase and NCAIR mutase
   ATP + H2CO3 + AIR -> ADP + Phosphate + H+ + 5'-Phosphoribosyl-4-carboxy-5-aminoimidazole  (cytosol)
   Genes: purE

50. 4-methyl-3-oxo-pentanoyl-ACP:NADP+ oxidoreductase, EC 1.1.1.0
   NADPH + H+ + 4-methyl-3-oxo-pentanoyl-ACP <-> NADP + 4-methyl-3-hydroxy-pentanoyl-ACP  (cytosol)
   Genes: MRU_RS08150 and MRU_RS05185 and MRU_RS02250

51. 10-methyl-3-oxo-undecanoyl-ACP:NADP+ oxidoreductase, EC 1.1.1.0
   NADPH + H+ + 10-methyl-3-oxo-undecanoyl-ACP <-> NADP + 10-methyl-3-hydroxy-undecanoyl-ACP  (cytosol)
   Genes: MRU_RS08150 and MRU_RS05185 and MRU_RS02250

52. 4-amino-5-hydroxymethyl-2-methylpyrimidine synthetase
   H2O + AIR <-> 0.5 O2 + Phosphate + H+ + Glycolaldehyde + Toxopyrimidine  (cytosol)
   Genes: thiC and thiC

53. Ethanolamine:oxygen oxidoreductase (deaminating), EC 1.4.3.8
   NH3 + H2O2 + Glycolaldehyde -> H2O + O2 + Aminoethanol  (cytosol)
   KEGG R01469

54. isoheptadecanoyl-lipoteichoic acid synthesis (n=24), linked, unsubstituted, EC 2.7.8.12
   24 CDPglycerol + Diglucosyl-1,2 diisoheptadecanoylglycerol <-> 24 CMP + 24 H+ + Isoheptadecanoyllipoteichoic acid (n=24), linked, unsubstituted  (cytosol)
   Genes: MRU_RS10955 and MRU_RS11005 and MRU_RS05430

55. isoheptadecanoyl-lipoteichoic acid synthesis (n=24), linked, N-acetylglucosamine substituted, EC 2.7.8.-
   24 UDP-N-acetylglucosamine + Isoheptadecanoyllipoteichoic acid (n=24), linked, unsubstituted <-> 24 UDP + Isoheptadecanoyllipoteichoic acid (n=24), linked, N-acetyl-D-glucosamine  (cytosol)
   Genes: MRU_RS04860

56. stearoyl-lipoteichoic acid synthesis (n=24), linked, unsubstituted, EC 2.7.8.12
   24 CDPglycerol + Diglucosyl-1,2 distearoylglycerol <-> 24 CMP + 24 H+ + Stearoyllipoteichoic acid (n=24), linked, unsubstituted  (cytosol)
   Genes: MRU_RS10955 and MRU_RS11005 and MRU_RS05430

57. stearoyl-lipoteichoic acid synthesis (n=24), linked, N-acetylglucosamine substituted, EC 2.7.8.-
   24 UDP-N-acetylglucosamine + Stearoyllipoteichoic acid (n=24), linked, unsubstituted <-> 24 UDP + Stearoyllipoteichoic acid (n=24), linked, N-acetyl-D-glucosamine  (cytosol)
   Genes: MRU_RS04860

58. RNA transcription
   -> RNA transcription  (cytosol)
   Genes: rnc and MRU_RS08835

59. aminopeptidase, EC 3.4.13.18
   H2O + Ala-Leu -> L-Alanine + L-Leucine  (cytosol)
   Genes: map or MRU_RS03400

60. isotetradecanoyl-lipoteichoic acid synthesis (n=24), linked, unsubstituted, EC 2.7.8.12
   24 CDPglycerol + Diglucosyl-1,2 diisotetradecanoylglycerol <-> 24 CMP + 24 H+ + Isotetradecanoyllipoteichoic acid (n=24), linked, unsubstituted  (cytosol)
   Genes: MRU_RS10955 and MRU_RS11005 and MRU_RS05430

61. isotetradecanoyl-lipoteichoic acid synthesis (n=24), linked, N-acetylglucosamine substituted, EC 2.7.8.-
   24 UDP-N-acetylglucosamine + Isotetradecanoyllipoteichoic acid (n=24), linked, unsubstituted <-> 24 UDP + Isotetradecanoyllipoteichoic acid (n=24), linked, N-acetyl-D-glucosamine  (cytosol)
   Genes: MRU_RS04860

62. FACOAL170(anteiso), EC 6.2.1.3
   ATP + CoA + fa12 -> PPi + AMP + fa12coa  (cytosol)
   Genes: MRU_RS05190 and MRU_RS06640

63. anteisoheptadecanoyl-glycerol-3-phosphate O-acyltransferase, EC 2.3.1.15
   Glycerol-3-phosphate + fa12coa -> CoA + 1-anteisoheptadecanoyl-sn-glycerol 3-phosphate  (cytosol)

64. anteisoheptadecanoyl-1-acylglycerol-3-phosphate O-acyltransferase, EC 2.3.1.51
   fa12coa + 1-anteisoheptadecanoyl-sn-glycerol 3-phosphate -> CoA + H+ + 1,2-dianteisoheptadecanoyl-sn-glycerol 3-phosphate  (cytosol)

65. Protein biosynthesis
   -> Protein biosynthesis  (cytosol)
   Genes: MRU_RS10710 and leuS and serS and metG and MRU_RS03010 and gatB and argS and MRU_RS04730 and pheT and alaS and cysS and hisS and ileS and MRU_RS07935 and gatA and pheS and aspS and MRU_RS07470

66. 14-methyl-3-oxo-pentadecanoyl-ACP:NADP+ oxidoreductase, EC 1.1.1.0
   NADPH + H+ + 14-methyl-3-oxo-pentadecanoyl-ACP <-> NADP + 14-methyl-3-hydroxy-pentadecanoyl-ACP  (cytosol)
   Genes: MRU_RS08150 and MRU_RS05185 and MRU_RS02250

67. isohexadecanoyl-Diacylglycerol kinase, EC 2.7.1.107
   ATP + 1,2-Diisohexadecanoyl-sn-glycerol <-> ADP + 1,2-diisohexadecanoyl-sn-glycerol 3-phosphate  (cytosol)
   Genes: MRU_RS06445

68. isohexadecanoyl-phosphatidate cytidylyltransferase, EC 2.7.7.41
   CTP + 1,2-diisohexadecanoyl-sn-glycerol 3-phosphate <-> PPi + H+ + CDP-1,2-diisohexadecanoylglycerol  (cytosol)
   Genes: MRU_RS08475

69. isohexadecanoyl-CDPdiacylglycerol-serine O-phosphatidyltransferase, EC 2.7.8.8
   L-Serine + CDP-1,2-diisohexadecanoylglycerol -> CMP + 2 H+ + Diisohexadecanoylphosphatidylserine  (cytosol)
   Genes: MRU_RS09180

70. isohexadecanoyl-CDPdiacylglycerol:sn-glycerol-3-phosphate 3-phosphatidyltransferase, EC 2.7.8.5
   Glycerol-3-phosphate + CDP-1,2-diisohexadecanoylglycerol <-> CMP + Diisohexadecanoylphosphatidylglycerophosphate  (cytosol)
   Genes: pgsA

71. isoheptadecanoyl-Diacylglycerol kinase, EC 2.7.1.107
   ATP + 1,2-Diisoheptadecanoyl-sn-glycerol <-> ADP + 1,2-diisoheptadecanoyl-sn-glycerol 3-phosphate  (cytosol)
   Genes: MRU_RS06445

72. isoheptadecanoyl-phosphatidate cytidylyltransferase, EC 2.7.7.41
   CTP + 1,2-diisoheptadecanoyl-sn-glycerol 3-phosphate <-> PPi + H+ + CDP-1,2-diisoheptadecanoylglycerol  (cytosol)
   Genes: MRU_RS08475

73. isoheptadecanoyl-CDPdiacylglycerol-serine O-phosphatidyltransferase, EC 2.7.8.8
   L-Serine + CDP-1,2-diisoheptadecanoylglycerol -> CMP + 2 H+ + Diisoheptadecanoylphosphatidylserine  (cytosol)
   Genes: MRU_RS09180

74. isoheptadecanoyl-phosphatidylserine decarboxylase, EC 4.1.1.65
   2 H+ + Diisoheptadecanoylphosphatidylserine -> CO2 + Diisoheptadecanoylphosphatidylethanolamine  (cytosol)

75. isoheptadecanoyl-CDPdiacylglycerol:sn-glycerol-3-phosphate 3-phosphatidyltransferase, EC 2.7.8.5
   Glycerol-3-phosphate + CDP-1,2-diisoheptadecanoylglycerol <-> CMP + Diisoheptadecanoylphosphatidylglycerophosphate  (cytosol)
   Genes: pgsA

76. isoheptadecanoyl-Phosphatidylglycerophosphate phosphohydrolase, EC 3.1.3.27
   H2O + Diisoheptadecanoylphosphatidylglycerophosphate -> Phosphate + H+ + Diisoheptadecanoylphosphatidylglycerol  (cytosol)

77. isoheptadecanoyl-cardiolipin synthase
   2 Diisoheptadecanoylphosphatidylglycerol -> Glycerol + Isoheptadecanoylcardiolipin (B. subtilis)  (cytosol)

78. 2-Acetolactate methylmutase, EC 5.4.99.3
   ALCTT <-> 2-Oxo-3-hydroxyisovalerate  (cytosol)
   Genes: ilvC
   KEGG R03052

79. rxn04132
   H2O + 5-Hydroxyisourate -> CO2 + H+ + (R)-Allantoin  (cytosol)
   KEGG R06063

80. anteisopentadecanoyl-Diacylglycerol kinase, EC 2.7.1.107
   ATP + 1,2-Dianteisopentadecanoyl-sn-glycerol <-> ADP + 1,2-dianteisopentadecanoyl-sn-glycerol 3-phosphate  (cytosol)
   Genes: MRU_RS06445

81. anteisopentadecanoyl-phosphatidate cytidylyltransferase, EC 2.7.7.41
   CTP + 1,2-dianteisopentadecanoyl-sn-glycerol 3-phosphate <-> PPi + H+ + CDP-1,2-dianteisopentadecanoylglycerol  (cytosol)
   Genes: MRU_RS08475

82. anteisopentadecanoyl-CDPdiacylglycerol-serine O-phosphatidyltransferase, EC 2.7.8.8
   L-Serine + CDP-1,2-dianteisopentadecanoylglycerol -> CMP + 2 H+ + Dianteisopentadecanoylphosphatidylserine  (cytosol)
   Genes: MRU_RS09180

83. anteisopentadecanoyl-CDPdiacylglycerol:sn-glycerol-3-phosphate 3-phosphatidyltransferase, EC 2.7.8.5
   Glycerol-3-phosphate + CDP-1,2-dianteisopentadecanoylglycerol <-> CMP + Dianteisopentadecanoylphosphatidylglycerophosphate  (cytosol)
   Genes: pgsA

84. anteisopentadecanoyl-lipoteichoic acid synthesis (n=24), linked, unsubstituted, EC 2.7.8.12
   24 CDPglycerol + Diglucosyl-1,2 dianteisopentadecanoylglycerol <-> 24 CMP + 24 H+ + Anteisopentadecanoyllipoteichoic acid (n=24), linked, unsubstituted  (cytosol)
   Genes: MRU_RS10955 and MRU_RS11005 and MRU_RS05430

85. anteisopentadecanoyl-lipoteichoic acid synthesis (n=24), linked, N-acetylglucosamine substituted, EC 2.7.8.-
   24 UDP-N-acetylglucosamine + Anteisopentadecanoyllipoteichoic acid (n=24), linked, unsubstituted <-> 24 UDP + Anteisopentadecanoyllipoteichoic acid (n=24), linked, N-acetyl-D-glucosamine  (cytosol)
   Genes: MRU_RS04860

86. anteisoheptadecanoyl-lipoteichoic acid synthesis (n=24), linked, unsubstituted, EC 2.7.8.12
   24 CDPglycerol + Diglucosyl-1,2 dianteisoheptadecanoylglycerol <-> 24 CMP + 24 H+ + Anteisoheptadecanoyllipoteichoic acid (n=24), linked, unsubstituted  (cytosol)
   Genes: MRU_RS10955 and MRU_RS11005 and MRU_RS05430

87. anteisoheptadecanoyl-lipoteichoic acid synthesis (n=24), linked, N-acetylglucosamine substituted, EC 2.7.8.-
   24 UDP-N-acetylglucosamine + Anteisoheptadecanoyllipoteichoic acid (n=24), linked, unsubstituted <-> 24 UDP + Anteisoheptadecanoyllipoteichoic acid (n=24), linked, N-acetyl-D-glucosamine  (cytosol)
   Genes: MRU_RS04860

88. FACOAL140(ISO), EC 6.2.1.3
   ATP + CoA + fa1 -> PPi + AMP + fa1coa  (cytosol)
   Genes: MRU_RS05190 and MRU_RS06640

89. malonate carboxy-lyase (biotin-independent/biotin-dependent), EC 4.1.1.88, 4.1.1.89
   H+ + Malonate -> CO2 + Acetate  (cytosol)
   Genes: MRU_RS07785
   KEGG R09483

90. FACOAL170(ISO), EC 6.2.1.3
   ATP + CoA + fa11 -> PPi + AMP + fa11coa  (cytosol)
   Genes: MRU_RS05190 and MRU_RS06640

91. isoheptadecanoyl-1-acylglycerol-3-phosphate O-acyltransferase, EC 2.3.1.51
   fa11coa + 1-isoheptadecanoyl-sn-glycerol 3-phosphate -> CoA + H+ + 1,2-diisoheptadecanoyl-sn-glycerol 3-phosphate  (cytosol)

92. isoheptadecanoyl-glycerol-3-phosphate O-acyltransferase, EC 2.3.1.15
   Glycerol-3-phosphate + fa11coa -> CoA + 1-isoheptadecanoyl-sn-glycerol 3-phosphate  (cytosol)

93. isopentadecanoyl-lipoteichoic acid synthesis (n=24), linked, unsubstituted, EC 2.7.8.12
   24 CDPglycerol + Diglucosyl-1,2 diisopentadecanoylglycerol <-> 24 CMP + 24 H+ + Isopentadecanoyllipoteichoic acid (n=24), linked, unsubstituted  (cytosol)
   Genes: MRU_RS10955 and MRU_RS11005 and MRU_RS05430

94. isopentadecanoyl-lipoteichoic acid synthesis (n=24), linked, N-acetylglucosamine substituted, EC 2.7.8.-
   24 UDP-N-acetylglucosamine + Isopentadecanoyllipoteichoic acid (n=24), linked, unsubstituted <-> 24 UDP + Isopentadecanoyllipoteichoic acid (n=24), linked, N-acetyl-D-glucosamine  (cytosol)
   Genes: MRU_RS04860

95. FACOAL150(ISO), EC 6.2.1.3
   ATP + CoA + fa3 -> PPi + AMP + fa3coa  (cytosol)
   Genes: MRU_RS05190 and MRU_RS06640

96. Dihydrolipoamide:NAD+ oxidoreductase, EC 1.8.1.4
   NAD + Dihydrolipoamide <-> NADH + H+ + Lipoamide  (cytosol)
   Genes: MRU_RS02395
   KEGG R01698

97. Formylmethanofuran:(NAD) oxidoreductase, EC 1.2.99.5
   H2O + NAD + Formylmethanofuran -> NADH + CO2 + Methanofuran  (cytosol)
   Genes: MRU_RS01770 or (MRU_RS01765 and MRU_RS01755) or MRU_RS01760

98. 6-methyl-3-oxo-heptanoyl-ACP:NADP+ oxidoreductase, EC 1.1.1.0
   NADPH + H+ + 6-methyl-3-oxo-heptanoyl-ACP <-> NADP + 6-methyl-3-hydroxy-heptanoyl-ACP  (cytosol)
   Genes: MRU_RS08150 and MRU_RS05185 and MRU_RS02250

99. myristoyl-lipoteichoic acid synthesis (n=24), linked, unsubstituted, EC 2.7.8.12
   24 CDPglycerol + Diglucosyl-1,2 dimyristoylglycerol <-> 24 CMP + 24 H+ + Myristoyllipoteichoic acid (n=24), linked, unsubstituted  (cytosol)
   Genes: MRU_RS10955 and MRU_RS11005 and MRU_RS05430

100. myristoyl-lipoteichoic acid synthesis (n=24), linked, N-acetylglucosamine substituted, EC 2.7.8.-
   24 UDP-N-acetylglucosamine + Myristoyllipoteichoic acid (n=24), linked, unsubstituted <-> 24 UDP + Myristoyllipoteichoic acid (n=24), linked, N-acetyl-D-glucosamine  (cytosol)
   Genes: MRU_RS04860

101. CDP-glycerol:poly(glycerophosphate) glycerophosphotransferase, EC 2.7.8.12
   45 CDPglycerol + N-Acetyl-beta-D-mannosaminyl-1,4-N-acetyl-D- glucosaminyldiphosphoundecaprenol <-> 45 CMP + 45 H+ + Prenol-45n teichoic acid  (cytosol)
   Genes: MRU_RS10955 and MRU_RS11005 and MRU_RS05430

102. rxn04133
   H2O + 5-Hydroxyisourate -> CO2 + H+ + Allantoin  (cytosol)
   KEGG R06064

103. palmitoyl-lipoteichoic acid synthesis (n=24), linked, unsubstituted, EC 2.7.8.12
   24 CDPglycerol + Diglucosyl-1,2 dipalmitoylglycerol <-> 24 CMP + 24 H+ + Palmitoyllipoteichoic acid (n=24), linked, unsubstituted  (cytosol)
   Genes: MRU_RS10955 and MRU_RS11005 and MRU_RS05430

104. palmitoyl-lipoteichoic acid synthesis (n=24), linked, N-acetylglucosamine substituted, EC 2.7.8.-
   24 UDP-N-acetylglucosamine + Palmitoyllipoteichoic acid (n=24), linked, unsubstituted <-> 24 UDP + Palmitoyllipoteichoic acid (n=24), linked, N-acetyl-D-glucosamine  (cytosol)
   Genes: MRU_RS04860

105. Acetamide amidohydrolase, EC 3.5.1.4
   H2O + Acetamide -> NH3 + Acetate  (cytosol)
   Genes: MRU_RS03085
   KEGG R00321

106. Cystathionine L-homocysteine-lyase (deaminating), EC 4.4.1.8
   H2O + Cystathionine -> NH3 + Pyruvate + Homocysteine  (cytosol)
   Genes: MRU_RS09710
   KEGG R01285

107. isotetradecanoyl-Diacylglycerol kinase, EC 2.7.1.107
   ATP + 1,2-Diisotetradecanoyl-sn-glycerol <-> ADP + 1,2-diisotetradecanoyl-sn-glycerol 3-phosphate  (cytosol)
   Genes: MRU_RS06445

108. isotetradecanoyl-phosphatidate cytidylyltransferase, EC 2.7.7.41
   CTP + 1,2-diisotetradecanoyl-sn-glycerol 3-phosphate <-> PPi + H+ + CDP-1,2-diisotetradecanoylglycerol  (cytosol)
   Genes: MRU_RS08475

109. isotetradecanoyl-CDPdiacylglycerol-serine O-phosphatidyltransferase, EC 2.7.8.8
   L-Serine + CDP-1,2-diisotetradecanoylglycerol -> CMP + 2 H+ + Diisotetradecanoylphosphatidylserine  (cytosol)
   Genes: MRU_RS09180

110. isotetradecanoyl-CDPdiacylglycerol:sn-glycerol-3-phosphate 3-phosphatidyltransferase, EC 2.7.8.5
   Glycerol-3-phosphate + CDP-1,2-diisotetradecanoylglycerol <-> CMP + Diisotetradecanoylphosphatidylglycerophosphate  (cytosol)
   Genes: pgsA

111. 12-methyl-3-oxo-tridecanoyl-ACP:NADP+ oxidoreductase, EC 1.1.1.0
   NADPH + H+ + 12-methyl-3-oxo-tridecanoyl-ACP <-> NADP + 12-methyl-3-hydroxy-tridecanoyl-ACP  (cytosol)
   Genes: MRU_RS08150 and MRU_RS05185 and MRU_RS02250

112. coproporphyrinogen oxidase
   2 O2 + 2 H+ + CoproporphyrinogenIII -> 2 CO2 + 2 H2O2 + ProtoporphyrinogenIX  (cytosol)

113. acetyl-phosphate ammonia:thioredoxin disulfide oxidoreductase(glycine-forming), EC 1.21.4.2
   H2O + NH3 + Acetylphosphate + trdox -> Phosphate + Glycine + H+ + trdrd  (cytosol)
   KEGG R07226

114. D-glucose-6-phosphate aldose-ketose-isomerase, EC 5.3.1.9
   D-glucose-6-phosphate -> D-fructose-6-phosphate  (cytosol)
   KEGG R00771

115. L-serine:NAD+ oxidoreductase (deaminating), EC 1.4.1.7
   NADH + NH3 + H+ + Hydroxypyruvate -> H2O + NAD + L-Serine  (cytosol)
   KEGG R00581

116. inositol catabolic reactions (lumped)
   ATP + 2-Inosose -> ADP + 2 H+ + Glycerone-phosphate + 3-Oxopropanoate  (cytosol)

117. (3R)-3-Hydroxypalmitoyl-[acyl-carrier-protein] hydro-lyase
   H2O + Tetradecenoyl-ACP -> HMA  (cytosol)

118. stearoyl-cardiolipin synthase
   2 Phosphatidylglycerol dioctadecanoyl -> Glycerol + Stearoylcardiolipin (B. subtilis)  (cytosol)

119. 4-hydroxy-benzyl-alcohol dehydrogenase
   NAD + 4-Hydroxy-benzylalcohol -> NADH + H+ + p-Hydroxybenzaldehyde  (cytosol)

120. 2-dehydropantoate formaldehyde-lyase (3-methyl-2-oxobutanoate-forming), EC 2.1.2.11, 4.1.2.12
   Formaldehyde + 3-Methyl-2-oxobutanoate -> 2-Dehydropantoate  (cytosol)
   KEGG R01216

121. Uridine triphosphate:AMP phosphotransferase, EC 2.7.4.10
   AMP + UTP + H+ -> ADP + UDP  (cytosol)
   KEGG R00157

122. 2-octaprenyl-6-methoxyphenol hydroxylase
   O2 + 2-Octaprenyl-6-methoxyphenol -> H2O + 2-Octaprenyl-6-methoxy-1,4-benzoquinone  (cytosol)

123. rxn12008, EC 2.5.1.-
   Isopentenyldiphosphate + all-trans-Heptaprenyl diphosphate -> PPi + H+ + Farnesylfarnesylgeraniol  (cytosol)
   KEGG R05611

124. Methyltransferase, EC 2.1.1.-
   S-Adenosyl-L-methionine + Tetrahydropteroyltri-L-glutamate -> S-Adenosyl-homocysteine + H+ + 5-Methyltetrahydropteroyltri-L-glutamate  (cytosol)
   Genes: MRU_RS08110

125. rxn12060
   2 S-Adenosyl-homocysteine + 2 H+ + Theophylline -> 2 S-Adenosyl-L-methionine + XAN  (cytosol)
   KEGG R08410

126. Spermidine synthase
   S-Adenosyl-L-methionine + Putrescine -> CO2 + 5-Methylthioadenosine + Spermidine  (cytosol)

127. S-Adenosyl-L-methionine hydrolase, EC 3.3.1.2
   H+ + 5-Methylthioadenosine + L-Homoserine -> H2O + S-Adenosyl-L-methionine  (cytosol)
   KEGG R00175

128. 13-methyl-3-oxo-tetra-decanoyl-ACP:NADP+ oxidoreductase, EC 1.1.1.0
   NADPH + H+ + 13-methyl-3-oxo-tetra-decanoyl-ACP <-> NADP + 13-methyl-3-hydroxy-tetra-decanoyl-ACP  (cytosol)
   Genes: MRU_RS08150 and MRU_RS05185 and MRU_RS02250

129. 13-methyl-3-hydroxy-tetra-decanoyl-ACP hydro-lyase, EC 4.2.1.0
   13-methyl-3-hydroxy-tetra-decanoyl-ACP -> H2O + 13-methyl-trans-tetra-dec-2-enoyl-ACP  (cytosol)

130. 13-methyl-trans-tetra-dec-2-enoyl-ACP:NAD+ oxidoreductase (A-specific), EC 1.3.1.0
   NADH + H+ + 13-methyl-trans-tetra-dec-2-enoyl-ACP -> NAD + 13-methyl-tetra-decanoyl-ACP  (cytosol)

131. 13-methyl-tetra-decanoyl-ACP:malonyl-[acyl-carrier-protein] C-acyltransferase (decarboxylating), EC 2.3.1.0
   Malonyl-acyl-carrierprotein- + 13-methyl-tetra-decanoyl-ACP -> CO2 + ACP + 15-methyl-3-oxo-hexa-decanoyl-ACP  (cytosol)

132. 3-methylbutanoyl-CoA:[acyl-carrier-protein] transferase, EC 2.3.1.0
   Isovaleryl-CoA + ACP -> CoA + H+ + isovaleryl-ACP  (cytosol)

133. 3-methylbutanoyl-ACP:malonyl-[acyl-carrier-protein] C-acyltransferase (decarboxylating), EC 2.3.1.0
   Malonyl-acyl-carrierprotein- + isovaleryl-ACP -> CO2 + ACP + 5-methyl-3-oxo-hexanoyl-ACP  (cytosol)

134. 2-methylbutanoyl-CoA:[acyl-carrier-protein] transferase, EC 2.3.1.0
   2-Methylbutyryl-CoA + ACP -> CoA + H+ + 2-methylbutyryl-ACP  (cytosol)

135. 4-methyl-3-oxo-hexanoyl-ACP:malonyl-[acyl-carrier-protein] C-acyltransferase (decarboxylating), EC 2.3.1.0
   Malonyl-acyl-carrierprotein- + 2-methylbutyryl-ACP -> CO2 + ACP + 4-methyl-3-oxo-hexanoyl-ACP  (cytosol)

136. 4-methyl-3-oxo-hexanoyl-ACP:NADP+ oxidoreductase, EC 1.1.1.0
   NADPH + H+ + 4-methyl-3-oxo-hexanoyl-ACP <-> NADP + 4-methyl-3-hydroxy-hexanoyl-ACP  (cytosol)
   Genes: MRU_RS08150 and MRU_RS05185 and MRU_RS02250

137. 4-methyl-3-hydroxy-hexanoyl-ACP hydro-lyase, EC 4.2.1.0
   4-methyl-3-hydroxy-hexanoyl-ACP -> H2O + 4-methyl-trans-hex-2-enoyl-ACP  (cytosol)

138. 4-methyl-trans-hex-2-enoyl-ACP:NAD+ oxidoreductase (A-specific), EC 1.3.1.0
   NADH + H+ + 4-methyl-trans-hex-2-enoyl-ACP -> NAD + 4-methyl-hexanoyl-ACP  (cytosol)

139. 4-methyl-hexanoyl-ACP:malonyl-[acyl-carrier-protein] C-acyltransferase (decarboxylating), EC 2.3.1.0
   Malonyl-acyl-carrierprotein- + 4-methyl-hexanoyl-ACP -> CO2 + ACP + 6-methyl-3-oxo-octanoyl-ACP  (cytosol)

140. 6-methyl-3-oxo-octanoyl-ACP:NADP+ oxidoreductase, EC 1.1.1.0
   NADPH + H+ + 6-methyl-3-oxo-octanoyl-ACP <-> NADP + 6-methyl-3-hydroxy-octanoyl-ACP  (cytosol)
   Genes: MRU_RS08150 and MRU_RS05185 and MRU_RS02250

141. 6-methyl-3-hydroxy-octanoyl-ACP hydro-lyase, EC 4.2.1.0
   6-methyl-3-hydroxy-octanoyl-ACP -> H2O + 6-methyl-trans-oct-2-enoyl-ACP  (cytosol)

142. 6-methyl-trans-oct-2-enoyl-ACP:NAD+ oxidoreductase (A-specific), EC 1.3.1.0
   NADH + H+ + 6-methyl-trans-oct-2-enoyl-ACP -> NAD + 6-methyl-octanoyl-ACP  (cytosol)

143. 6-methyl-octanoyl-ACP:malonyl-[acyl-carrier-protein] C-acyltransferase (decarboxylating), EC 2.3.1.0
   Malonyl-acyl-carrierprotein- + 6-methyl-octanoyl-ACP -> CO2 + ACP + 8-methyl-3-oxo-decanoyl-ACP  (cytosol)

144. 8-methyl-3-oxo-decanoyl-ACP:NADP+ oxidoreductase, EC 1.1.1.0
   NADPH + H+ + 8-methyl-3-oxo-decanoyl-ACP <-> NADP + 8-methyl-3-hydroxy-decanoyl-ACP  (cytosol)
   Genes: MRU_RS08150 and MRU_RS05185 and MRU_RS02250

145. 8-methyl-3-hydroxy-decanoyl-ACP hydro-lyase, EC 4.2.1.0
   8-methyl-3-hydroxy-decanoyl-ACP -> H2O + 8-methyl-trans-dec-2-enoyl-ACP  (cytosol)

146. 8-methyl-trans-dec-2-enoyl-ACP:NAD+ oxidoreductase (A-specific), EC 1.3.1.0
   NADH + H+ + 8-methyl-trans-dec-2-enoyl-ACP -> NAD + 8-methyl-decanoyl-ACP  (cytosol)

147. 8-methyl-decanoyl-ACP:malonyl-[acyl-carrier-protein] C-acyltransferase (decarboxylating), EC 2.3.1.0
   Malonyl-acyl-carrierprotein- + 8-methyl-decanoyl-ACP -> CO2 + ACP + 10-methyl-3-oxo-dodecanoyl-ACP  (cytosol)

148. 10-methyl-3-oxo-dodecanoyl-ACP:NADP+ oxidoreductase, EC 1.1.1.0
   NADPH + H+ + 10-methyl-3-oxo-dodecanoyl-ACP <-> NADP + 10-methyl-3-hydroxy-dodecanoyl-ACP  (cytosol)
   Genes: MRU_RS08150 and MRU_RS05185 and MRU_RS02250

149. 10-methyl-3-hydroxy-dodecanoyl-ACP hydro-lyase, EC 4.2.1.0
   10-methyl-3-hydroxy-dodecanoyl-ACP -> H2O + 10-methyl-trans-dodec-2-enoyl-ACP  (cytosol)

150. 10-methyl-trans-dodec-2-enoyl-ACP:NAD+ oxidoreductase (A-specific), EC 1.3.1.0
   NADH + H+ + 10-methyl-trans-dodec-2-enoyl-ACP -> NAD + 10-methyl-dodecanoyl-ACP  (cytosol)

151. 10-methyl-dodecanoyl-ACP:malonyl-[acyl-carrier-protein] C-acyltransferase (decarboxylating), EC 2.3.1.0
   Malonyl-acyl-carrierprotein- + 10-methyl-dodecanoyl-ACP -> CO2 + ACP + 12-methyl-3-oxo-tetra-decanoyl-ACP  (cytosol)

152. 12-methyl-3-oxo-tetra-decanoyl-ACP:NADP+ oxidoreductase, EC 1.1.1.0
   NADPH + H+ + 12-methyl-3-oxo-tetra-decanoyl-ACP <-> NADP + 12-methyl-3-hydroxy-tetra-decanoyl-ACP  (cytosol)
   Genes: MRU_RS08150 and MRU_RS05185 and MRU_RS02250

153. 12-methyl-3-hydroxy-tetra-decanoyl-ACP hydro-lyase, EC 4.2.1.0
   12-methyl-3-hydroxy-tetra-decanoyl-ACP -> H2O + 12-methyl-trans-tetra-dec-2-enoyl-ACP  (cytosol)

154. 12-methyl-trans-tetra-dec-2-enoyl-ACP:NAD+ oxidoreductase (A-specific), EC 1.3.1.0
   NADH + H+ + 12-methyl-trans-tetra-dec-2-enoyl-ACP -> NAD + 12-methyl-tetra-decanoyl-ACP  (cytosol)

155. 12-methyl-tetra-decanoyl-ACP:malonyl-[acyl-carrier-protein] C-acyltransferase (decarboxylating), EC 2.3.1.0
   Malonyl-acyl-carrierprotein- + 12-methyl-tetra-decanoyl-ACP -> CO2 + ACP + 14-methyl-3-oxo-hexa-decanoyl-ACP  (cytosol)

156. 14-methyl-3-oxo-hexa-decanoyl-ACP:NADP+ oxidoreductase, EC 1.1.1.0
   NADPH + H+ + 14-methyl-3-oxo-hexa-decanoyl-ACP <-> NADP + 14-methyl-3-hydroxy-hexa-decanoyl-ACP  (cytosol)
   Genes: MRU_RS08150 and MRU_RS05185 and MRU_RS02250

157. 14-methyl-3-hydroxy-hexa-decanoyl-ACP hydro-lyase, EC 4.2.1.0
   14-methyl-3-hydroxy-hexa-decanoyl-ACP -> H2O + 14-methyl-trans-hexa-dec-2-enoyl-ACP  (cytosol)

158. 14-methyl-trans-hexa-dec-2-enoyl-ACP:NAD+ oxidoreductase (A-specific), EC 1.3.1.0
   NADH + H+ + 14-methyl-trans-hexa-dec-2-enoyl-ACP -> NAD + 14-methyl-hexa-decanoyl-ACP  (cytosol)

159. 14-methyl-hexa-decanoyl-ACP:[acyl-carrier-protein] transferase, EC 2.3.1.0
   CoA + 2 H+ + 14-methyl-hexa-decanoyl-ACP -> fa12coa + ACP  (cytosol)

160. 5-methyl-3-oxo-hexanoyl-ACP:NADP+ oxidoreductase, EC 1.1.1.0
   NADPH + H+ + 5-methyl-3-oxo-hexanoyl-ACP <-> NADP + 5-methyl-3-hydroxy-hexanoyl-ACP  (cytosol)
   Genes: MRU_RS08150 and MRU_RS05185 and MRU_RS02250

161. 5-methyl-3-hydroxy-hexanoyl-ACP hydro-lyase, EC 4.2.1.0
   5-methyl-3-hydroxy-hexanoyl-ACP -> H2O + 5-methyl-trans-hex-2-enoyl-ACP  (cytosol)

162. 5-methyl-trans-hex-2-enoyl-ACP:NAD+ oxidoreductase (A-specific), EC 1.3.1.0
   NADH + H+ + 5-methyl-trans-hex-2-enoyl-ACP -> NAD + 5-methyl-hexanoyl-ACP  (cytosol)

163. 5-methyl-hexanoyl-ACP:malonyl-[acyl-carrier-protein] C-acyltransferase (decarboxylating), EC 2.3.1.0
   Malonyl-acyl-carrierprotein- + 5-methyl-hexanoyl-ACP -> CO2 + ACP + 7-methyl-3-oxo-octanoyl-ACP  (cytosol)

164. 7-methyl-3-oxo-octanoyl-ACP:NADP+ oxidoreductase, EC 1.1.1.0
   NADPH + H+ + 7-methyl-3-oxo-octanoyl-ACP <-> NADP + 7-methyl-3-hydroxy-octanoyl-ACP  (cytosol)
   Genes: MRU_RS08150 and MRU_RS05185 and MRU_RS02250

165. 7-methyl-3-hydroxy-octanoyl-ACP hydro-lyase, EC 4.2.1.0
   7-methyl-3-hydroxy-octanoyl-ACP -> H2O + 7-methyl-trans-oct-2-enoyl-ACP  (cytosol)

166. 7-methyl-trans-oct-2-enoyl-ACP:NAD+ oxidoreductase (A-specific), EC 1.3.1.0
   NADH + H+ + 7-methyl-trans-oct-2-enoyl-ACP -> NAD + 7-methyl-octanoyl-ACP  (cytosol)

167. 7-methyl-octanoyl-ACP:malonyl-[acyl-carrier-protein] C-acyltransferase (decarboxylating), EC 2.3.1.0
   Malonyl-acyl-carrierprotein- + 7-methyl-octanoyl-ACP -> CO2 + ACP + 9-methyl-3-oxo-decanoyl-ACP  (cytosol)

168. 9-methyl-3-oxo-decanoyl-ACP:NADP+ oxidoreductase, EC 1.1.1.0
   NADPH + H+ + 9-methyl-3-oxo-decanoyl-ACP <-> NADP + 9-methyl-3-hydroxy-decanoyl-ACP  (cytosol)
   Genes: MRU_RS08150 and MRU_RS05185 and MRU_RS02250

169. 9-methyl-3-hydroxy-decanoyl-ACP hydro-lyase, EC 4.2.1.0
   9-methyl-3-hydroxy-decanoyl-ACP -> H2O + 9-methyl-trans-dec-2-enoyl-ACP  (cytosol)

170. 9-methyl-trans-dec-2-enoyl-ACP:NAD+ oxidoreductase (A-specific), EC 1.3.1.0
   NADH + H+ + 9-methyl-trans-dec-2-enoyl-ACP -> NAD + 9-methyl-decanoyl-ACP  (cytosol)

171. 9-methyl-decanoyl-ACP:malonyl-[acyl-carrier-protein] C-acyltransferase (decarboxylating), EC 2.3.1.0
   Malonyl-acyl-carrierprotein- + 9-methyl-decanoyl-ACP -> CO2 + ACP + 11-methyl-3-oxo-dodecanoyl-ACP  (cytosol)

172. 11-methyl-3-oxo-dodecanoyl-ACP:NADP+ oxidoreductase, EC 1.1.1.0
   NADPH + H+ + 11-methyl-3-oxo-dodecanoyl-ACP <-> NADP + 11-methyl-3-hydroxy-dodecanoyl-ACP  (cytosol)
   Genes: MRU_RS08150 and MRU_RS05185 and MRU_RS02250

173. 11-methyl-3-hydroxy-dodecanoyl-ACP hydro-lyase, EC 4.2.1.0
   11-methyl-3-hydroxy-dodecanoyl-ACP -> H2O + 11-methyl-trans-dodec-2-enoyl-ACP  (cytosol)

174. 11-methyl-trans-dodec-2-enoyl-ACP:NAD+ oxidoreductase (A-specific), EC 1.3.1.0
   NADH + H+ + 11-methyl-trans-dodec-2-enoyl-ACP -> NAD + 11-methyl-dodecanoyl-ACP  (cytosol)

175. 11-methyl-dodecanoyl-ACP:malonyl-[acyl-carrier-protein] C-acyltransferase (decarboxylating), EC 2.3.1.0
   Malonyl-acyl-carrierprotein- + 11-methyl-dodecanoyl-ACP -> CO2 + ACP + 13-methyl-3-oxo-tetra-decanoyl-ACP  (cytosol)

176. 15-methyl-3-oxo-hexa-decanoyl-ACP:NADP+ oxidoreductase, EC 1.1.1.0
   NADPH + H+ + 15-methyl-3-oxo-hexa-decanoyl-ACP <-> NADP + 15-methyl-3-hydroxy-hexa-decanoyl-ACP  (cytosol)
   Genes: MRU_RS08150 and MRU_RS05185 and MRU_RS02250

177. 15-methyl-3-hydroxy-hexa-decanoyl-ACP hydro-lyase, EC 4.2.1.0
   15-methyl-3-hydroxy-hexa-decanoyl-ACP -> H2O + 15-methyl-trans-hexa-dec-2-enoyl-ACP  (cytosol)

178. 15-methyl-trans-hexa-dec-2-enoyl-ACP:NAD+ oxidoreductase (A-specific), EC 1.3.1.0
   NADH + H+ + 15-methyl-trans-hexa-dec-2-enoyl-ACP -> NAD + 15-methyl-hexa-decanoyl-ACP  (cytosol)

179. 15-methyl-hexa-decanoyl-ACP:[acyl-carrier-protein] transferase, EC 2.3.1.0
   CoA + 2 H+ + 15-methyl-hexa-decanoyl-ACP -> fa11coa + ACP  (cytosol)

Genes: MRU_RS05190, MRU_RS06640, MRU_RS04860, MRU_RS10955, MRU_RS11005, MRU_RS05430, MRU_RS02260, topA, dnaG, MRU_RS05710, MRU_RS05580, MRU_RS05930, MRU_RS09180, map, MRU_RS03400, pgsA, MRU_RS08475, MRU_RS08110, MRU_RS06445, MRU_RS08150, MRU_RS05185, MRU_RS02250, MRU_RS08720, MRU_RS00950, porC, porB, porA, porD, purE, thiC, rnc, MRU_RS08835, MRU_RS07280, MRU_RS05390, MRU_RS10710, leuS, serS, metG, MRU_RS03010, gatB, argS, MRU_RS04730, pheT, alaS, cysS, hisS, ileS, MRU_RS07935, gatA, pheS, aspS, MRU_RS07470, MRU_RS04170, hisC, MRU_RS02570, ilvC, MRU_RS07785, MRU_RS01800, MRU_RS02395, MRU_RS02085, ilvN, MRU_RS11265, MRU_RS01770, MRU_RS01765, MRU_RS01755, MRU_RS01760, MRU_RS03085, MRU_RS09710